Vitamin B12 metabolism in Escherichia coli p0305293 10
Subsystem of AGORA2 Escherichia coli p0305293 10, a genome-scale metabolic model of Escherichia coli p0305293 10, version 2.01. It holds 20 reactions and 11 genes.

1. adenosylcobinamide-phosphate synthase (ADCPS1), EC 6.3.1.10
   adenosyl-cobyric acid + 1-Aminopropan-2-ol + ATP → Adenosyl cobinamide + ADP + H+ + phosphate  (cytosol)
   Genes: 1116098.3.1572.peg

2. Adenosyl cobinamide kinase (ADOCBIK), EC 2.7.1.156
   Adenosyl cobinamide + ATP → Adenosyl cobinamide phosphate + ADP + H+  (cytosol)
   Genes: ECP030529310_RS12110

3. Adenosyl cobinamide phosphate guanyltransferase (ACBIPGT), EC 2.7.1.156
   Adenosyl cobinamide phosphate + GTP + H+ → Adenosine-GDP-cobinamide + Diphosphate  (cytosol)
   Genes: 1116098.3.2564_35.peg

4. Adenosylcobalamin 5-phosphate synthase (ADOCBLS), EC 3.1.3.73
   Adenosine-GDP-cobinamide + N1-(alpha-D-ribosyl)-5,6-dimethylbenzimidazole → Adenosylcobalamin + GMP + H+  (cytosol)
   Genes: 1116098.3.2563_37.peg

5. cob(I)alamin adenosyltransferase (CBLAT), EC 2.5.1.17
   ATP + Cob(I)alamin + H+ ⇌ Adenosylcobalamin + triphosphate(5-)  (cytosol)

6. Cobinamide adenyltransferase (CBIAT), EC 2.5.1.17
   ATP + Cobinamide + H+ ⇌ Adenosyl cobinamide + triphosphate(5-)  (cytosol)
   Genes: ECP030529310_RS15455

7. Adenosyl cobinamide kinase (GTP) (ADOCBIK2), EC 2.7.1.156
   Adenosyl cobinamide + GTP → Adenosyl cobinamide phosphate + GDP + H+  (cytosol)
   Genes: ECP030529310_RS12110

8. adenosylcobinamide-phosphate synthase (ADCPS2), EC 6.3.1.10
   adenosyl-cobyric acid + D-1-Aminopropan-2-ol O-phosphate + ATP → Adenosyl cobinamide phosphate + ADP + H+ + phosphate  (cytosol)
   Genes: 1116098.3.1572.peg

9. precorrin-4 C11-methyltransferase (CPC4MT), EC 2.1.1.133
   S-Adenosyl-L-methionine + cobalt-precorrin 4 → S-Adenosyl-L-homocysteine + cobalt-precorrin 5 + H+  (cytosol)

10. S adenosyl L methionine precorrin 1 C methyltransferase (P1CM)
   S-Adenosyl-L-methionine + Precorrin 1 ⇌ S-Adenosyl-L-homocysteine + dihydrosirohydrochlorin  (cytosol)
   Genes: ECP030529310_RS05570

11. S adenosyl L methionine uroporphyrinogen III C methyltransferase (UPP3MT3)
   S-Adenosyl-L-methionine + Uroporphyrinogen III ⇌ S-Adenosyl-L-homocysteine + H+ + Precorrin 1  (cytosol)
   Genes: ECP030529310_RS05570

12. sirohydrochlorin dehydrogenase (NAD) (SHCHD2), EC 1.3.1.76, 2.1.1.107
   dihydrosirohydrochlorin + NAD+ → H+ + NADH + sirohydrochlorin  (cytosol)
   Genes: 1116098.3.3972_1_2.peg or 1116098.3.3972_1_2.peg

13. sirohydrochlorin ferrochelatase (SHCHF), EC 2.1.1.107, 1.3.1.76, 4.99.1.4
   Fe2+ + sirohydrochlorin → 3 H+ + Siroheme  (cytosol)
   Genes: ECP030529310_RS05570

14. precorrin-5 C1-methyltransferase (CPC5MT), EC 2.1.1.-
   S-Adenosyl-L-methionine + cobalt-precorrin 5 + H2O → Acetaldehyde + S-Adenosyl-L-homocysteine + cobalt-precorrin 6 + H+  (cytosol)

15. Oxygen Independent coproporphyrinogen-III oxidase (CPPPGO2), EC 1.3.99.22
   2 S-Adenosyl-L-methionine + Coproporphyrinogen III → 2 CO2 + 2 5-Deoxyadenosine + 2 L-methionine + Protoporphyrinogen IX  (cytosol)
   Genes: ECP030529310_RS03060

16. protoporphyrinogen oxidase (anaerobic) (PPPGO3), EC 1.3.3.4
   3 Fumarate + Protoporphyrinogen IX → Protoporphyrin + 3 Succinate  (cytosol)
   Genes: ECP030529310_RS03125

17. cob(II)yrinic acid a,c-diamide reductase (CYRDAR), EC 1.16.8.1
   2 Cob(II)yrinate a,c diamide + NADH → 2 Cob(I)yrinate a,c diamide + H+ + NAD+  (cytosol)

18. cob(I)yrinic acid a,c-diamide adenosyltransferase (CYRDAAT), EC 2.5.1.17
   ATP + Cob(I)yrinate a,c diamide + H+ → Adenosyl cobyrinate diamide + triphosphate(5-)  (cytosol)
   Genes: 1116098.3.1834_29.peg

19. L threonine kinase (LTHRK), EC 2.7.1.177
   ATP + L-threonine → ADP + H+ + L-Threonine O-3-phosphate  (cytosol)

20. alpha-ribazole 5-phosphate phosphatase (RZ5PP), EC 3.1.3.-
   N1-(5-Phospho-alpha-D-ribosyl)-5,6-dimethylbenzimidazole + H2O → phosphate + N1-(alpha-D-ribosyl)-5,6-dimethylbenzimidazole  (cytosol)
   Genes: ECP030529310_RS19125